One subsystem of EMBL GEMs Chlorobium phaeobacteroides BS1, a genome-scale metabolic model of Chlorobium phaeobacteroides BS1: 4 reactions and 5 genes.
The model file names no subsystems; reactions are grouped by the subsystem or pathway that their identifiers have in BiGG, VMH, KEGG or MetaCyc, so a group may be only a fragment of its pathway.

1. Alanine racemase, EC 5.1.1.1
   L-Alanine ⇌ D-Alanine  (cytosol)
   Genes: WP_012475549.1

2. L-alanine transaminase, EC 2.6.1.2
   2-Oxoglutarate + L-Alanine ⇌ L-Glutamate + Pyruvate  (cytosol)
   Genes: WP_012474685.1 or WP_012475176.1

3. Aspartate transaminase, EC 2.6.1.1
   2-Oxoglutarate + L-Aspartate ⇌ L-Glutamate + Oxaloacetate  (cytosol)
   Genes: WP_012474535.1 or WP_012475176.1

4. L-aspartate oxidase, EC 1.4.3.2
   L-Aspartate + H2O + O2 → Hydrogen peroxide + Ammonium + Oxaloacetate  (cytosol)
   Genes: WP_012475207.1

Subsystem: Alanine and Aspartate Metabolism